# Carbon metabolism - Sphingobium sp. RAC03
KEGG pathway sphr01200
Organism: Sphingobium sp. RAC03 (Prokaryotes > Bacteria > Alphaproteobacteria > Sphingobium)
Genes are placed on KEGG's reference pathway by orthology. The organism may not use every step.
Class: Pathway map

Carbon metabolism is the most basic aspect of life. This map presents an overall view of central carbon metabolism, where the number of carbons is shown for each compound denoted by a circle, excluding a cofactor (CoA, CoM, THF, or THMPT) that is replaced by an asterisk. The map contains carbon utilization pathways of glycolysis (map00010), pentose phosphate pathway (map00030), and citrate cycle (map00020), and six known carbon fixation pathways (map00710 and map00720) as well as some pathways of methane metabolism (map00680). The six carbon fixation pathways are: (1) reductive pentose phosphate cycle (Calvin cycle) in plants and cyanobacteria that perform oxygenic photosynthesis, (2) reductive citrate cycle in photosynthetic green sulfur bacteria and some chemolithoautotrophs, (3) 3-hydroxypropionate bi-cycle in photosynthetic green nonsulfur bacteria, two variants of 4-hydroxybutyrate pathways in Crenarchaeota called (4) hydroxypropionate-hydroxybutyrate cycle and (5) dicarboxylate-hydroxybutyrate cycle, and (6) reductive acetyl-CoA pathway in methanogenic bacteria.

Glycolysis, core module involving three-carbon compounds (module M00002, complete in this genome)
Step 1: Glycerone phosphate <=> D-Glyceraldehyde 3-phosphate. D-Glyceraldehyde 3-phosphate <=> Glycerone phosphate (R01015, EC 5.3.1.1). Catalysed by triosephosphate isomerase (TIM): tpiA (BSY17_2775).
Step 2: D-Glyceraldehyde 3-phosphate <=> 3-Phospho-D-glyceroyl phosphate. D-Glyceraldehyde 3-phosphate + Orthophosphate + NAD+ <=> 3-Phospho-D-glyceroyl phosphate + NADH + H+ (R01061, EC 1.2.1.12). Catalysed by glyceraldehyde 3-phosphate dehydrogenase (phosphorylating): gap (BSY17_178).
Step 3: 3-Phospho-D-glyceroyl phosphate <=> 3-Phospho-D-glycerate. ATP + 3-Phospho-D-glycerate <=> ADP + 3-Phospho-D-glyceroyl phosphate (R01512, EC 2.7.2.3). Catalysed by phosphoglycerate kinase: BSY17_177.
Step 4: 3-Phospho-D-glycerate <=> 2-Phospho-D-glycerate. 2-Phospho-D-glycerate <=> 3-Phospho-D-glycerate (R01518, EC 5.4.2.11). Catalysed by 2,3-bisphosphoglycerate-dependent phosphoglycerate mutase: gpmA (BSY17_378); 2,3-bisphosphoglycerate-dependent phosphoglycerate mutase: BSY17_4195, BSY17_895.
Step 5: 2-Phospho-D-glycerate <=> Phosphoenolpyruvate. 2-Phospho-D-glycerate <=> Phosphoenolpyruvate + H2O (R00658, EC 4.2.1.11). Catalysed by enolase 1/2/3: eno (BSY17_398).
Step 6: Phosphoenolpyruvate => Pyruvate. ATP + Pyruvate <=> ADP + Phosphoenolpyruvate (R00200, EC 2.7.1.40). Catalysed by pyruvate kinase: pyk (BSY17_707).

Pentose phosphate pathway, non-oxidative phase, fructose-6P => ribose-5P (module M00007, complete in this genome)
Step 1: D-Fructose 6-phosphate + D-Glyceraldehyde 3-phosphate <=> D-Erythrose 4-phosphate + D-Xylulose 5-phosphate (R01067, EC 2.2.1.1). Catalysed by transketolase: tkt (BSY17_179).
Step 2: D-Erythrose 4-phosphate + D-Fructose 6-phosphate <=> Sedoheptulose 7-phosphate + D-Glyceraldehyde 3-phosphate. Sedoheptulose 7-phosphate + D-Glyceraldehyde 3-phosphate <=> D-Erythrose 4-phosphate + D-Fructose 6-phosphate (R08575, EC 2.2.1.2). Catalysed by transaldolase: fsa (BSY17_2074).
Step 3: Sedoheptulose 7-phosphate + D-Glyceraldehyde 3-phosphate <=> D-Ribose 5-phosphate + D-Xylulose 5-phosphate (R01641, EC 2.2.1.1). Catalysed by transketolase: tkt.
Step 4: D-Xylulose 5-phosphate <=> D-Ribulose 5-phosphate. D-Ribulose 5-phosphate <=> D-Xylulose 5-phosphate (R01529, EC 5.1.3.1). Catalysed by ribulose-phosphate 3-epimerase: rpe (BSY17_1130).
Step 5: D-Ribulose 5-phosphate <=> D-Ribose 5-phosphate. D-Ribose 5-phosphate <=> D-Ribulose 5-phosphate (R01056, EC 5.3.1.6). Catalysed by ribose 5-phosphate isomerase B: rpiB (BSY17_615).

Entner-Doudoroff pathway, glucose-6P => glyceraldehyde-3P + pyruvate (module M00008, complete in this genome)
Step 1: beta-D-Glucose 6-phosphate => D-Glucono-1,5-lactone 6-phosphate. beta-D-Glucose 6-phosphate + NADP+ <=> D-Glucono-1,5-lactone 6-phosphate + NADPH + H+ (R02736, EC 1.1.1.363, 1.1.1.49). Catalysed by glucose-6-phosphate 1-dehydrogenase: zwf (BSY17_2461).
Step 2: D-Glucono-1,5-lactone 6-phosphate => 6-Phospho-D-gluconate. D-Glucono-1,5-lactone 6-phosphate + H2O <=> 6-Phospho-D-gluconate (R02035, EC 3.1.1.31). Catalysed by 6-phosphogluconolactonase: BSY17_2690.
Step 3: 6-Phospho-D-gluconate => 2-Dehydro-3-deoxy-6-phospho-D-gluconate. 6-Phospho-D-gluconate <=> 2-Dehydro-3-deoxy-6-phospho-D-gluconate + H2O (R02036, EC 4.2.1.12). Catalysed by phosphogluconate dehydratase: edd (BSY17_2460).
Step 4: 2-Dehydro-3-deoxy-6-phospho-D-gluconate <=> D-Glyceraldehyde 3-phosphate + Pyruvate (R05605, EC 4.1.2.14). Catalysed by 2-dehydro-3-deoxyphosphogluconate aldolase / (4S)-4-hydroxy-2-oxoglutarate aldolase: eda (BSY17_2458).

Glycine cleavage system (module M00621, complete in this genome)
Step 1: Glycine + Lipoylprotein <=> [Protein]-S8-aminomethyldihydrolipoyllysine + CO2 (R03425, EC 1.4.4.2). Catalysed by glycine cleavage system P protein (glycine dehydrogenase) subunit 1: BSY17_2307; glycine cleavage system P protein (glycine dehydrogenase) subunit 2: BSY17_2309.
Step 2: [Protein]-S8-aminomethyldihydrolipoyllysine + Tetrahydrofolate <=> Dihydrolipoylprotein + 5,10-Methylenetetrahydrofolate + Ammonia (R04125, EC 2.1.2.10). Catalysed by glycine cleavage system T protein (aminomethyltransferase): gcvT (BSY17_2305).
Step 3: Dihydrolipoylprotein => Lipoylprotein. Dihydrolipoylprotein + NAD+ <=> Lipoylprotein + NADH + H+ (R03815, EC 1.8.1.4). Catalysed by dihydrolipoyl dehydrogenase: lpdA (BSY17_2255), lpdA (BSY17_2934).
Step 4: From the substrate of step 2: Glycine + Tetrahydrofolate => Ammonia + 5,10-Methylenetetrahydrofolate. Glycine + Tetrahydrofolate + NAD+ <=> 5,10-Methylenetetrahydrofolate + Ammonia + CO2 + NADH + H+ (R01221, EC 1.4.1.27). Catalysed by glycine cleavage system P protein (glycine dehydrogenase) subunit 1: BSY17_2307; glycine cleavage system P protein (glycine dehydrogenase) subunit 2: BSY17_2309; dihydrolipoyl dehydrogenase: lpdA; glycine cleavage system T protein (aminomethyltransferase): gcvT; glycine cleavage system H protein: gcvH (BSY17_2306).

Serine biosynthesis, glycerate-3P => serine (module M00020, complete in this genome)
Step 1: 3-Phospho-D-glycerate => 3-Phosphonooxypyruvate. 3-Phospho-D-glycerate + NAD+ <=> 3-Phosphonooxypyruvate + NADH + H+ (R01513, EC 1.1.1.95). Catalysed by D-3-phosphoglycerate dehydrogenase / 2-oxoglutarate reductase: serA (BSY17_1650).
Step 2: 3-Phosphonooxypyruvate => O-Phospho-L-serine. O-Phospho-L-serine + 2-Oxoglutarate <=> 3-Phosphonooxypyruvate + L-Glutamate (R04173, EC 2.6.1.52). Catalysed by phosphoserine aminotransferase: BSY17_1649.
Step 3: O-Phospho-L-serine => L-Serine. O-Phospho-L-serine + H2O <=> L-Serine + Orthophosphate (R00582, EC 3.1.3.3). Catalysed by phosphoserine phosphatase: serB (BSY17_2595).

Citrate cycle, first carbon oxidation, oxaloacetate => 2-oxoglutarate (module M00010, complete in this genome)
Step 1: Oxaloacetate + Acetyl-CoA <=> Citrate. Citrate + CoA <=> Acetyl-CoA + H2O + Oxaloacetate (R00351, EC 2.3.3.1). Catalysed by citrate synthase: gltA (BSY17_3048).
Step 2: Citrate => Isocitrate. Citrate <=> cis-Aconitate + H2O (R01325, EC 4.2.1.3). Catalysed by aconitate hydratase: acnA (BSY17_2582). Then: Isocitrate <=> cis-Aconitate + H2O (R01900, EC 4.2.1.3). Catalysed by aconitate hydratase: acnA. Alternatively: Citrate <=> Isocitrate (R01324, EC 4.2.1.3). Catalysed by aconitate hydratase: acnA.
Step 3: Isocitrate => 2-Oxoglutarate. Isocitrate + NADP+ <=> Oxalosuccinate + NADPH + H+ (R01899, EC 1.1.1.42). Catalysed by isocitrate dehydrogenase: BSY17_2419. Then: Oxalosuccinate <=> 2-Oxoglutarate + CO2 (R00268, EC 1.1.1.42). Catalysed by isocitrate dehydrogenase: BSY17_2419. Alternatively: Isocitrate + NADP+ <=> 2-Oxoglutarate + CO2 + NADPH + H+ (R00267, EC 1.1.1.42). Catalysed by isocitrate dehydrogenase: BSY17_2419.

Propanoyl-CoA metabolism, propanoyl-CoA => succinyl-CoA (module M00741, complete in this genome)
Step 1: Propanoyl-CoA => (S)-Methylmalonyl-CoA. ATP + Propanoyl-CoA + HCO3- <=> ADP + Orthophosphate + (S)-Methylmalonyl-CoA (R01859, EC 6.4.1.3). Catalysed by propionyl-CoA carboxylase alpha subunit: BSY17_264; propionyl-CoA carboxylase beta subunit: BSY17_269.
Step 2: (S)-Methylmalonyl-CoA => (R)-Methylmalonyl-CoA. (R)-Methylmalonyl-CoA <=> (S)-Methylmalonyl-CoA (R02765, EC 5.1.99.1). Catalysed by methylmalonyl-CoA/ethylmalonyl-CoA epimerase: mce (BSY17_268).
Step 3: (R)-Methylmalonyl-CoA <=> Succinyl-CoA (R00833, EC 5.4.99.2). Catalysed by methylmalonyl-CoA mutase: BSY17_267.

Cysteine biosynthesis, serine => cysteine (module M00021, complete in this genome)
Step 1: L-Serine => O-Acetyl-L-serine. L-Serine + Acetyl-CoA <=> O-Acetyl-L-serine + CoA (R00586, EC 2.3.1.30). Catalysed by serine O-acetyltransferase: BSY17_2854.
Step 2: O-Acetyl-L-serine + Hydrogen sulfide => L-Cysteine. O-Acetyl-L-serine + Hydrogen sulfide <=> L-Cysteine + Acetate (R00897, EC 2.5.1.47). Catalysed by cysteine synthase: BSY17_2283, BSY17_3824, cysK (BSY17_654).

CAM (Crassulacean acid metabolism), light (module M00169, complete in this genome)
Step 1: (S)-Malate <=> Pyruvate + CO2. (S)-Malate + NADP+ <=> Pyruvate + CO2 + NADPH + H+ (R00216, EC 1.1.1.40). Catalysed by malate dehydrogenase (oxaloacetate-decarboxylating)(NADP+): BSY17_1463, BSY17_595.
Step 2: Pyruvate => Phosphoenolpyruvate. ATP + Pyruvate + Orthophosphate <=> AMP + Phosphoenolpyruvate + Diphosphate (R00206, EC 2.7.9.1). Catalysed by pyruvate, orthophosphate dikinase: ppdK (BSY17_2897).

Reductive pentose phosphate cycle (Calvin cycle) (module M00165, partly present)
Step 1: CO2 + D-Ribulose 1,5-bisphosphate => 3-Phospho-D-glycerate. Reaction R00024. No gene is listed for this step.
Step 2: 3-Phospho-D-glycerate <=> 3-Phospho-D-glyceroyl phosphate. Reaction R01512 (BSY17_177), as in step 3 of module M00002.
Step 3: 3-Phospho-D-glyceroyl phosphate <=> D-Glyceraldehyde 3-phosphate. Reaction R01061 (gap), as in step 2 of module M00002.
Step 4: D-Glyceraldehyde 3-phosphate <=> Glycerone phosphate. Reaction R01015 (tpiA), as in step 1 of module M00002.
Step 5: D-Glyceraldehyde 3-phosphate + Glycerone phosphate <=> D-Fructose 1,6-bisphosphate. D-Fructose 1,6-bisphosphate <=> Glycerone phosphate + D-Glyceraldehyde 3-phosphate (R01068, EC 4.1.2.13). Catalysed by fructose-bisphosphate aldolase, class I: BSY17_176.
Step 6: D-Fructose 1,6-bisphosphate => D-Fructose 6-phosphate. D-Fructose 1,6-bisphosphate + H2O <=> D-Fructose 6-phosphate + Orthophosphate (R00762, EC 3.1.3.11). Catalysed by fructose-1,6-bisphosphatase I: BSY17_799; fructose-1,6-bisphosphatase II / sedoheptulose-1,7-bisphosphatase: glpX (BSY17_1848).
Step 7: D-Fructose 6-phosphate + D-Glyceraldehyde 3-phosphate <=> D-Erythrose 4-phosphate + D-Xylulose 5-phosphate. Reaction R01067 (tkt), as in step 1 of module M00007.
Step 8: D-Erythrose 4-phosphate + Glycerone phosphate => Sedoheptulose 1,7-bisphosphate. Sedoheptulose 1,7-bisphosphate <=> Glycerone phosphate + D-Erythrose 4-phosphate (R01829, EC 4.1.2.13). Catalysed by fructose-bisphosphate aldolase, class I: BSY17_176.
Step 9: From the product of step 7: D-Erythrose 4-phosphate + D-Fructose 6-phosphate <=> Sedoheptulose 7-phosphate + D-Glyceraldehyde 3-phosphate. Reaction R08575 (fsa), as in step 2 of module M00007.
Step 10: From the product of step 8: Sedoheptulose 1,7-bisphosphate => Sedoheptulose 7-phosphate. Sedoheptulose 1,7-bisphosphate + H2O <=> Sedoheptulose 7-phosphate + Orthophosphate (R01845, EC 3.1.3.11, 3.1.3.37). Catalysed by fructose-1,6-bisphosphatase II / sedoheptulose-1,7-bisphosphatase: glpX.
Step 11: Sedoheptulose 7-phosphate + D-Glyceraldehyde 3-phosphate <=> D-Ribose 5-phosphate + D-Xylulose 5-phosphate. Reaction R01641 (tkt), as in step 3 of module M00007.
Step 12: D-Ribose 5-phosphate <=> D-Ribulose 5-phosphate. Reaction R01056 (rpiB), as in step 5 of module M00007.
Step 13: From the product of step 11: D-Xylulose 5-phosphate <=> D-Ribulose 5-phosphate. Reaction R01529 (rpe), as in step 4 of module M00007.
Step 14: D-Ribulose 5-phosphate => D-Ribulose 1,5-bisphosphate. Reaction R01523. No gene is listed for this step.

Pentose phosphate pathway (Pentose phosphate cycle) (module M00004, partly present)
Step 1: beta-D-Glucose 6-phosphate => D-Glucono-1,5-lactone 6-phosphate. Reaction R02736 (zwf), as in step 1 of module M00008. Alternatively: beta-D-Glucose 6-phosphate + NAD+ <=> D-Glucono-1,5-lactone 6-phosphate + NADH + H+ (R10907, EC 1.1.1.363). Catalysed by glucose-6-phosphate 1-dehydrogenase: zwf.
Step 2: D-Glucono-1,5-lactone 6-phosphate => 6-Phospho-D-gluconate. Reaction R02035 (BSY17_2690), as in step 2 of module M00008.
Step 3: 6-Phospho-D-gluconate => D-Ribulose 5-phosphate. Reaction R01528 or R10221. No gene is listed for this step.
Step 4: D-Ribulose 5-phosphate <=> D-Xylulose 5-phosphate. Reaction R01529 (rpe), as in step 4 of module M00007.
Step 5: From the product of step 3: D-Ribulose 5-phosphate <=> D-Ribose 5-phosphate. Reaction R01056 (rpiB), as in step 5 of module M00007.
Step 6: D-Ribose 5-phosphate + D-Xylulose 5-phosphate <=> Sedoheptulose 7-phosphate + D-Glyceraldehyde 3-phosphate. Reaction R01641 (tkt), as in step 3 of module M00007.
Step 7: Sedoheptulose 7-phosphate + D-Glyceraldehyde 3-phosphate <=> D-Erythrose 4-phosphate + D-Fructose 6-phosphate. Reaction R08575 (fsa), as in step 2 of module M00007.
Step 8: D-Erythrose 4-phosphate + D-Xylulose 5-phosphate <=> D-Fructose 6-phosphate + D-Glyceraldehyde 3-phosphate. Reaction R01067 (tkt), as in step 1 of module M00007.
Step 9: D-Fructose 6-phosphate <=> alpha-D-Glucose 6-phosphate. alpha-D-Glucose 6-phosphate <=> D-Fructose 6-phosphate (R13199, EC 5.3.1.9). Catalysed by glucose-6-phosphate isomerase: BSY17_208.
Step 10: alpha-D-Glucose 6-phosphate <=> beta-D-Glucose 6-phosphate (R02739, EC 5.3.1.9). Catalysed by glucose-6-phosphate isomerase: BSY17_208.

Ethylmalonyl pathway (module M00373, partly present)
Step 1: Acetyl-CoA <=> Acetoacetyl-CoA. 2 Acetyl-CoA <=> CoA + Acetoacetyl-CoA (R00238, EC 2.3.1.16, 2.3.1.9). Catalysed by acetyl-CoA C-acetyltransferase: BSY17_263, BSY17_2695, BSY17_3804, BSY17_3807, BSY17_3844.
Step 2: Acetoacetyl-CoA <=> (R)-3-Hydroxybutanoyl-CoA. (R)-3-Hydroxybutanoyl-CoA + NADP+ <=> Acetoacetyl-CoA + NADPH + H+ (R01977, EC 1.1.1.36). Catalysed by acetoacetyl-CoA reductase: phbB (BSY17_643).
Step 3: (R)-3-Hydroxybutanoyl-CoA <=> Crotonoyl-CoA. Reaction R03027. No gene is listed for this step.
Step 4: Crotonoyl-CoA => (2S)-Ethylmalonyl-CoA. Reaction R09291. No gene is listed for this step.
Step 5: (2S)-Ethylmalonyl-CoA <=> (2R)-Ethylmalonyl-CoA (R09979, EC 5.1.99.1). Catalysed by methylmalonyl-CoA/ethylmalonyl-CoA epimerase: mce.
Step 6: (2R)-Ethylmalonyl-CoA => (2S)-Methylsuccinyl-CoA. Reaction R09292. No gene is listed for this step.
Step 7: (2S)-Methylsuccinyl-CoA => 2-Methylfumaryl-CoA. Reaction R09293. No gene is listed for this step.
Step 8: 2-Methylfumaryl-CoA <=> L-erythro-3-Methylmalyl-CoA. Reaction R05076. No gene is listed for this step.
Step 9: L-erythro-3-Methylmalyl-CoA <=> Propanoyl-CoA + Glyoxylate. Reaction R00934. No gene is listed for this step.
Step 10: Glyoxylate <=> L-Malyl-CoA. Reaction R00473. No gene is listed for this step.
Step 11: L-Malyl-CoA => (S)-Malate. L-Malyl-CoA + H2O <=> (S)-Malate + CoA (R10612, EC 3.1.2.30). Catalysed by (3S)-malyl-CoA thioesterase: BSY17_744.
Step 12: From the product of step 9: Propanoyl-CoA => (S)-Methylmalonyl-CoA. Reaction R01859 (BSY17_264, BSY17_269), as in step 1 of module M00741.
Step 13: (S)-Methylmalonyl-CoA => (R)-Methylmalonyl-CoA. Reaction R02765 (mce), as in step 2 of module M00741.
Step 14: (R)-Methylmalonyl-CoA => Succinyl-CoA. Reaction R00833 (BSY17_267), as in step 3 of module M00741.

Citrate cycle (TCA cycle, Krebs cycle) (module M00009, partly present)
Step 1: Acetyl-CoA + Oxaloacetate <=> Citrate. Reaction R00351 (gltA), as in step 1 of module M00010.
Step 2: Citrate => Isocitrate. Reaction R01325 (acnA), as in step 2 of module M00010. Then: Reaction R01900 (acnA), as in step 2 of module M00010. Alternatively: Reaction R01324 (acnA), as in step 2 of module M00010.
Step 3: Isocitrate => 2-Oxoglutarate. Reaction R01899 (BSY17_2419), as in step 3 of module M00010. Then: Reaction R00268 (BSY17_2419), as in step 3 of module M00010. Alternatively: Reaction R00267 (BSY17_2419), as in step 3 of module M00010.
Step 4: 2-Oxoglutarate + Enzyme N6-(lipoyl)lysine => [Dihydrolipoyllysine-residue succinyltransferase] S-succinyldihydrolipoyllysine. 2-Oxoglutarate + Thiamin diphosphate <=> 3-Carboxy-1-hydroxypropyl-ThPP + CO2 (R00621, EC 1.2.4.2). Catalysed by 2-oxoglutarate dehydrogenase E1 component: sucA (BSY17_2258). Then: 3-Carboxy-1-hydroxypropyl-ThPP + Enzyme N6-(lipoyl)lysine <=> [Dihydrolipoyllysine-residue succinyltransferase] S-succinyldihydrolipoyllysine + Thiamin diphosphate (R03316, EC 1.2.4.2). Catalysed by 2-oxoglutarate dehydrogenase E1 component: sucA. Alternatively: 2-Oxoglutarate + Enzyme N6-(lipoyl)lysine <=> [Dihydrolipoyllysine-residue succinyltransferase] S-succinyldihydrolipoyllysine + CO2 (R01700, EC 1.2.4.2). Catalysed by 2-oxoglutarate dehydrogenase E1 component: sucA.
Step 5: [Dihydrolipoyllysine-residue succinyltransferase] S-succinyldihydrolipoyllysine => Succinyl-CoA + Enzyme N6-(dihydrolipoyl)lysine. Succinyl-CoA + Enzyme N6-(dihydrolipoyl)lysine <=> CoA + [Dihydrolipoyllysine-residue succinyltransferase] S-succinyldihydrolipoyllysine (R02570, EC 2.3.1.61). Catalysed by 2-oxoglutarate dehydrogenase E2 component (dihydrolipoamide succinyltransferase): sucB (BSY17_2257).
Step 6: Enzyme N6-(dihydrolipoyl)lysine => Enzyme N6-(lipoyl)lysine. Enzyme N6-(dihydrolipoyl)lysine + NAD+ <=> Enzyme N6-(lipoyl)lysine + NADH + H+ (R07618, EC 1.8.1.4). Catalysed by dihydrolipoyl dehydrogenase: lpdA.
Step 7: Succinyl-CoA <=> Succinate. ATP + Succinate + CoA <=> ADP + Orthophosphate + Succinyl-CoA (R00405, EC 6.2.1.5). Catalysed by succinyl-CoA synthetase alpha subunit: sucD (BSY17_2259); succinyl-CoA synthetase beta subunit: sucC (BSY17_455).
Step 8: Succinate <=> Fumarate. Quinone + Succinate <=> Hydroquinone + Fumarate (R02164, EC 1.3.5.1). Catalysed by succinate dehydrogenase flavoprotein subunit: sdhA (BSY17_699); succinate dehydrogenase iron-sulfur subunit: BSY17_2264; succinate dehydrogenase cytochrome b subunit: sdhC (BSY17_701); succinate dehydrogenase membrane anchor subunit: sdhD (BSY17_700).
Step 9: Fumarate <=> (S)-Malate. (S)-Malate <=> Fumarate + H2O (R01082, EC 4.2.1.2). Catalysed by fumarate hydratase, class I: BSY17_1809; fumarate hydratase, class II: fumC (BSY17_1106).
Step 10: (S)-Malate => Oxaloacetate. Reaction R00342 or R00361. No gene is listed for this step.

Glyoxylate cycle (module M00012, partly present)
Step 1: Acetyl-CoA + Oxaloacetate <=> Citrate. Reaction R00351 (gltA), as in step 1 of module M00010.
Step 2: Citrate => cis-Aconitate. Reaction R01325 (acnA), as in step 2 of module M00010.
Step 3: cis-Aconitate => Isocitrate. Reaction R01900 (acnA), as in step 2 of module M00010.
Step 4: Isocitrate => Glyoxylate. Isocitrate <=> Succinate + Glyoxylate (R00479, EC 4.1.3.1). Catalysed by isocitrate/methylisocitrate lyase: BSY17_1991.
Step 5: Acetyl-CoA + Glyoxylate => (S)-Malate. (S)-Malate + CoA <=> Acetyl-CoA + H2O + Glyoxylate (R00472, EC 2.3.3.9). Catalysed by malate synthase: glcB (BSY17_593). Alternatively: L-Malyl-CoA <=> Acetyl-CoA + Glyoxylate (R00473). No gene is listed for this reaction. Then: Reaction R10612 (BSY17_744), as in step 11 of module M00373.
Step 6: (S)-Malate <=> Oxaloacetate. Reaction R00342. No gene is listed for this step.

C4-dicarboxylic acid cycle, phosphoenolpyruvate carboxykinase type (module M00170, partly present)
Step 1: Phosphoenolpyruvate => Oxaloacetate. Orthophosphate + Oxaloacetate <=> H2O + Phosphoenolpyruvate + CO2 (R00345, EC 4.1.1.31). Catalysed by phosphoenolpyruvate carboxylase: BSY17_1718.
Step 2: Oxaloacetate <=> L-Aspartate. Reaction R00355. No gene is listed for this step.
Step 3: L-Aspartate <=> Oxaloacetate. Reaction R00355. No gene is listed for this step.
Step 4: Oxaloacetate => Phosphoenolpyruvate. ATP + Oxaloacetate <=> ADP + Phosphoenolpyruvate + CO2 (R00341, EC 4.1.1.49). Catalysed by phosphoenolpyruvate carboxykinase (ATP): pckA (BSY17_754).

Further reactions
* Acetyl-CoA => Malonyl-CoA. ATP + Acetyl-CoA + HCO3- <=> ADP + Orthophosphate + Malonyl-CoA (R00742, EC 6.4.1.2). Catalysed by acetyl-CoA carboxylase, biotin carboxylase subunit: accC (BSY17_2205); acetyl-CoA carboxylase carboxyl transferase subunit alpha: accA (BSY17_2441); acetyl-CoA carboxylase carboxyl transferase subunit beta: accD (BSY17_133); acetyl-CoA carboxylase biotin carboxyl carrier protein: accB (BSY17_2206).
* 3-Hydroxypropionyl-CoA => Propenoyl-CoA. 3-Hydroxypropionyl-CoA <=> Propenoyl-CoA + H2O (R03045, EC 4.2.1.17). Catalysed by 3-hydroxyacyl-CoA dehydrogenase / enoyl-CoA hydratase / 3-hydroxybutyryl-CoA epimerase: BSY17_2694.
* Crotonoyl-CoA <=> (S)-3-Hydroxybutanoyl-CoA. (S)-3-Hydroxybutanoyl-CoA <=> Crotonoyl-CoA + H2O (R03026, EC 4.2.1.17). Catalysed by 3-hydroxyacyl-CoA dehydrogenase / enoyl-CoA hydratase / 3-hydroxybutyryl-CoA epimerase: BSY17_2694.
* (S)-3-Hydroxybutanoyl-CoA <=> Acetoacetyl-CoA. (S)-3-Hydroxybutanoyl-CoA + NAD+ <=> Acetoacetyl-CoA + NADH + H+ (R01975, EC 1.1.1.35). Catalysed by 3-hydroxyacyl-CoA dehydrogenase / enoyl-CoA hydratase / 3-hydroxybutyryl-CoA epimerase: BSY17_2694.
* alpha-D-Glucose => alpha-D-Glucose 6-phosphate. ATP + alpha-D-Glucose <=> ADP + alpha-D-Glucose 6-phosphate (R01786, EC 2.7.1.2). Catalysed by glucokinase: glk (BSY17_2459).
* Hydrogen peroxide => Oxygen. 2 Hydrogen peroxide <=> Oxygen + 2 H2O (R00009, EC 1.11.1.6). Catalysed by catalase: BSY17_1389, katA (BSY17_1845), BSY17_3228, BSY17_3754.
* Glycine => L-Serine. 5,10-Methylenetetrahydrofolate + Glycine + H2O <=> Tetrahydrofolate + L-Serine (R00945, EC 2.1.2.1). Catalysed by glycine hydroxymethyltransferase: BSY17_616.
* D-Glycerate => 3-Phospho-D-glycerate. ATP + D-Glycerate <=> ADP + 3-Phospho-D-glycerate (R01514, EC 2.7.1.31). Catalysed by D-glycerate 3-kinase: BSY17_964.
* Acetate => Acetyl-CoA. ATP + Acetate + CoA <=> AMP + Diphosphate + Acetyl-CoA (R00235, EC 6.2.1.1). Catalysed by acetyl-CoA synthetase: acs (BSY17_1622), acs (BSY17_1769), acs (BSY17_2554), BSY17_3725.
* 10-Formyltetrahydrofolate => 5,10-Methenyltetrahydrofolate. 5,10-Methenyltetrahydrofolate + H2O <=> 10-Formyltetrahydrofolate + H+ (R01655, EC 3.5.4.9). Catalysed by methylenetetrahydrofolate dehydrogenase (NADP+) / methenyltetrahydrofolate cyclohydrolase: BSY17_1929, BSY17_3534.
* 5,10-Methenyltetrahydrofolate => 5,10-Methylenetetrahydrofolate. 5,10-Methylenetetrahydrofolate + NADP+ <=> 5,10-Methenyltetrahydrofolate + NADPH (R01220, EC 1.5.1.5). Catalysed by methylenetetrahydrofolate dehydrogenase (NADP+) / methenyltetrahydrofolate cyclohydrolase: BSY17_1929, BSY17_3534.
* 5,10-Methylenetetrahydrofolate => 5-Methyltetrahydrofolate. 5-Methyltetrahydrofolate + NAD+ <=> 5,10-Methylenetetrahydrofolate + NADH + H+ (R07168, EC 1.5.1.54). Catalysed by methylenetetrahydrofolate reductase (NADH): metF (BSY17_1984), BSY17_3536.
* 3-Oxopropanoate => Acetyl-CoA. 3-Oxopropanoate + CoA + NAD+ <=> Acetyl-CoA + CO2 + NADH + H+ (R00705, EC 1.2.1.18, 1.2.1.27). Catalysed by malonate-semialdehyde dehydrogenase (acetylating) / methylmalonate-semialdehyde dehydrogenase: mmsA (BSY17_2707), mmsA (BSY17_3768).
* 3-Oxopropanoate => Acetyl-CoA. 3-Oxopropanoate + CoA + NADP+ <=> Acetyl-CoA + CO2 + NADPH + H+ (R00706, EC 1.2.1.18). Catalysed by malonate-semialdehyde dehydrogenase (acetylating) / methylmalonate-semialdehyde dehydrogenase: mmsA.
* 2-Dehydro-3-deoxy-D-gluconate => 2-Dehydro-3-deoxy-6-phospho-D-gluconate. ATP + 2-Dehydro-3-deoxy-D-gluconate <=> ADP + 2-Dehydro-3-deoxy-6-phospho-D-gluconate (R01541, EC 2.7.1.45). Catalysed by 2-dehydro-3-deoxygluconokinase: BSY17_2860.
* D-Ribose 5-phosphate <=> 5-Phospho-alpha-D-ribose 1-diphosphate. ATP + D-Ribose 5-phosphate <=> AMP + 5-Phospho-alpha-D-ribose 1-diphosphate (R01049, EC 2.7.6.1). Catalysed by ribose-phosphate pyrophosphokinase: prs (BSY17_1678).
* (Z)-But-2-ene-1,2,3-tricarboxylate <=> (2S,3R)-3-Hydroxybutane-1,2,3-tricarboxylate. (2S,3R)-3-Hydroxybutane-1,2,3-tricarboxylate <=> (Z)-But-2-ene-1,2,3-tricarboxylate + H2O (R04425, EC 4.2.1.99). Catalysed by aconitate hydratase A / 2-methylisocitrate dehydratase: acnA.
* Pyruvate => Acetyl-CoA. Pyruvate + CoA + NAD+ <=> Acetyl-CoA + CO2 + NADH + H+ (R00209, EC 1.2.1.104). Catalysed by pyruvate dehydrogenase E1 component subunit alpha: pdhA (BSY17_396); pyruvate dehydrogenase E1 component subunit beta: BSY17_395; dihydrolipoyl dehydrogenase: lpdA; pyruvate dehydrogenase E2 component (dihydrolipoyllysine-residue acetyltransferase): BSY17_2932, BSY17_3902, BSY17_560.
* (S)-3-Hydroxybutanoyl-CoA <=> Acetoacetyl-CoA. (S)-3-Hydroxybutanoyl-CoA + NADP+ <=> Acetoacetyl-CoA + NADPH + H+ (R01976, EC 1.1.1.157). Catalysed by 3-hydroxybutyryl-CoA dehydrogenase: BSY17_1521.
* 2-Oxoglutarate => Succinyl-CoA. 2-Oxoglutarate + CoA + NAD+ <=> Succinyl-CoA + CO2 + NADH + H+ (R08549, EC 1.2.1.105). Catalysed by 2-oxoglutarate dehydrogenase E1 component: sucA; dihydrolipoyl dehydrogenase: lpdA; 2-oxoglutarate dehydrogenase E2 component (dihydrolipoamide succinyltransferase): sucB.
* alpha-D-Glucose 6-phosphate <=> beta-D-Fructose 6-phosphate (R02740, EC 5.3.1.9). Catalysed by glucose-6-phosphate isomerase: BSY17_208.
* L-Serine => Ammonia + Pyruvate. L-Serine <=> Pyruvate + Ammonia (R00220, EC 4.3.1.17, 4.3.1.19). Catalysed by L-serine dehydratase: BSY17_287; threonine dehydratase: ilvA (BSY17_2783), BSY17_480.
* Formate => CO2. Formate + NAD+ <=> H+ + CO2 + NADH (R00519, EC 1.17.1.9). Catalysed by formate dehydrogenase major subunit: BSY17_1019; formate dehydrogenase iron-sulfur subunit: BSY17_1020; formate dehydrogenase subunit delta: BSY17_1018; formate dehydrogenase subunit gamma: BSY17_1021.
* Formaldehyde => Formate. S-Formylglutathione + H2O <=> Formate + Glutathione (R00527, EC 3.1.2.12). Catalysed by S-formylglutathione hydrolase: fghA (BSY17_3822).
* Formaldehyde => Formate. S-(Hydroxymethyl)glutathione + NAD+ <=> S-Formylglutathione + NADH + H+ (R06983, EC 1.1.1.284). Catalysed by S-(hydroxymethyl)glutathione dehydrogenase / alcohol dehydrogenase: BSY17_3820.

Modules complete in this genome
* Serine biosynthesis, glycerate-3P => serine (M00020)
* Cysteine biosynthesis, serine => cysteine (M00021)
* Citrate cycle, first carbon oxidation, oxaloacetate => 2-oxoglutarate (M00010)
* Glycolysis, core module involving three-carbon compounds (M00002)
* PRPP biosynthesis, ribose-5P => PRPP (M00005)
* Pentose phosphate pathway, non-oxidative phase, fructose-6P => ribose-5P (M00007)
* Entner-Doudoroff pathway, glucose-6P => glyceraldehyde-3P + pyruvate (M00008)
* Propanoyl-CoA metabolism, propanoyl-CoA => succinyl-CoA (M00741)
* Glycine cleavage system (M00621)
* Pyruvate oxidation, pyruvate => acetyl-CoA (M00307)
* CAM (Crassulacean acid metabolism), light (M00169)
